One subsystem of AGORA2 Enterococcus faecalis T5, a genome-scale metabolic model of Enterococcus faecalis T5, version 2.01: 6 reactions and 7 genes.

1. Alanine glyoxylate aminotransferase (irreversible), EC 2.6.1.44
   L-alanine + glyoxylate => Glycine + Pyruvate  (cytosol)
   Genes: WMS_RS16295 and WMS_RS16295

2. Alanine Racemase, EC 5.1.1.1
   L-alanine <=> D-alanine  (cytosol)
   Genes: 1169293.3.865.peg

3. D-alanine--D-alanine ligase (EC 6.3.2.4)
   2 D-alanine + ATP => ADP + D-Alanyl-D-alanine + H+ + phosphate  (cytosol)

4. Argininosuccinate Lyase, EC 4.3.2.1
   N(omega)-(L-Arginino)succinate <=> L-arginine + Fumarate  (cytosol)
   Genes: 1169293.3.2099_25.peg

5. L-Asparagine Amidohydrolase / Cyanoamino Acid Metabolism / Nitrogen Metabolism Ec:3.5.1.1 Ec:3.5.1.38
   L-asparagine + H2O => L-aspartate + Ammonium  (cytosol)
   Genes: 1169293.3.1224_15.peg

6. Aspartate Transaminase, EC 2.6.1.1
   2-Oxoglutarate + L-aspartate <=> L-glutamate + Oxaloacetate  (cytosol)
   Genes: 1169293.3.2109.peg or 1169293.3.337.peg or 1169293.3.905.peg

Genes: WMS_RS16295, 1169293.3.865.peg, 1169293.3.2099_25.peg, 1169293.3.2109.peg, 1169293.3.337.peg, 1169293.3.905.peg, 1169293.3.1224_15.peg

Subsystem: Alanine and aspartate metabolism